Cardiolipin Biosynthesis CL(16:0/18:1(11Z)/18:1(11Z)/18:1(11Z)) (PW012603)

Organism: Saccharomyces cerevisiae S288C
Source: YMDB

Reactions of these enzymes among the pathway's metabolites:
1. PA(16:0/18:1(11Z)) + Hydrogen Ion + Cytidine triphosphate => Pyrophosphate + CDP-DG(16:0/18:1(11Z)); enzyme: Phosphatidate cytidylyltransferase (CDS1), Phosphatidate cytidylyltransferase, mitochondrial (TAM41)
2. CDP-DG(16:0/18:1(11Z)) + Glycerol 3-phosphate => PGP(16:0/18:1(11Z)) + Hydrogen Ion + Cytidine monophosphate; enzyme: CDP-diacylglycerol--glycerol-3-phosphate 3-phosphatidyltransferase (PGS1)
3. PGP(16:0/18:1(11Z)) + Water => Phosphate + PG(16:0/18:1(11Z)); enzyme: Phosphatidylglycerophosphatase GEP4, mitochondrial (GEP4)
4. PG(16:0/18:1(11Z)) + CDP-DG(18:1(11Z)/18:1(11Z)) => Cytidine monophosphate + Hydrogen Ion + CL(16:0/18:1(11Z)/18:1(11Z)/18:1(11Z)); enzyme: Cardiolipin synthase (CRD1)
5. CL(16:0/18:1(11Z)/18:1(11Z)/18:1(11Z)) => 1-MLCL(0:0/16:0/16:0/16:0); enzyme: Cld1p (N1P9W4)
6. 2-MLCL(16:0/16:0/16:0/0:0) => CL(16:0/18:1(11Z)/18:1(11Z)/18:1(11Z)); enzyme: Taz1p (N1NWI7)

Proteins:
Probable 1-acyl-sn-glycerol-3-phosphate acyltransferase (SLC1, YDL052C, P33333); Glycerol-3-phosphate O-acyltransferase 1 (GPT1, YBL011W, P32784); Glycerol-3-phosphate O-acyltransferase 2 (GPT2, YKR067W, P36148); Lysophospholipid acyltransferase (ALE1, YOR175C, Q08548); CDP-diacylglycerol--glycerol-3-phosphate 3-phosphatidyltransferase (PGS1, YCL004W, P25578); Phosphatidate cytidylyltransferase (CDS1, YBR029C, P38221); Cardiolipin synthase (CRD1, YDL142C, Q07560); Lipase 5 (TGL5, YOR081C, Q12043); Lipase 4 (TGL4, YKR089C, P36165); Phosphatidylglycerophosphatase GEP4, mitochondrial (GEP4, YHR100C, P38812); Taz1p (N1NWI7); Cld1p (N1P9W4); Mitochondrial distribution and morphology protein 35 (MDM35, YKL053C-A, O60200); Mitochondrial distribution and morphology protein 10 (MDM10, YAL010C, P18409); Maintenance of mitochondrial morphology protein 1 (MMM1, YLL006W, P41800); Mitochondrial distribution and morphology protein 34 (MDM34, YGL219C, P53083); Phosphatidate cytidylyltransferase, mitochondrial (TAM41, YGR046W, P53230); Protein UPS1, mitochondrial (UPS1, YLR193C, Q05776); Lysophosphatidic acid:oleoyl-CoA acyltransferase 1 (LOA1, YPR139C, Q06508); Mitochondrial distribution and morphology protein 12 (MDM12, YOL009C, Q92328)

Metabolites:
Coenzyme A; Glycerol 3-phosphate; Pyrophosphate; LPA(16:0/0:0); Cytidine triphosphate; Palmityl-CoA; Dihydroxyacetone phosphate; Cytidine monophosphate; NADPH; NADP; hexadec-2-enoyl-CoA; palmitoyl-CoA; hydron; water; phosphate; PA(16:0/16:1(9Z)); CL(16:0/18:1(11Z)/18:1(11Z)/18:1(11Z)); 1-MLCL(0:0/16:0/16:0/16:0); 2-MLCL(16:0/16:0/16:0/0:0); CDP-DG(16:0/18:1(11Z)); CDP-DG(18:1(11Z)/18:1(11Z)); PA(16:0/18:1(11Z)); PGP(16:0/18:1(11Z)); PG(16:0/18:1(11Z)); Glycerone phosphate